One subsystem of 16bestgem Ectocarpus sp7, a genome-scale metabolic model of Ectocarpus: 6 reactions and 20 genes.

1. L-Aspartate-4-semialdehyde:NADP+ oxidoreductase (phosphorylating)
   L-aspartate 4-semialdehyde + phosphate + NADP+ ⇌ L-aspartyl-4-phosphate + NADPH + H+  (cytosol)
   Genes: Ec_01_007470_1

2. ATP:L-aspartate 4-phosphotransferase
   L-aspartate + ATP → L-aspartyl-4-phosphate + ADP  (cytosol)
   Genes: (Ec_12_000300_1) or (Ec_11_000830_1) or (Ec_13_002530_1) or (Ec_12_000300_3 and Ec_12_000300_1) or (Ec_01_005000_1 and Ec_11_004120_1)

3. LL-2,6-Diaminoheptanedioate 2-epimerase
   L,L-diaminopimelate ⇌ meso-diaminopimelate  (cytosol)
   Genes: Ec_06_009100_1

4. meso-2,6-Diaminoheptanedioate carboxy-lyase
   meso-diaminopimelate + H+ → L-lysine + CO2  (cytosol)
   Genes: (Ec_09_002360_1 and Ec_09_002420_1 and Ec_09_002360_2) or (Ec_09_002360_1 and Ec_09_002420_1 and Ec_09_002350_1 and Ec_09_002410_1 and Ec_09_002360_2) or (Ec_01_000060_1)

5. L-Aspartate-4-semialdehyde hydro-lyase (adding pyruvate and
   pyruvate + L-aspartate 4-semialdehyde → (2S,4S)-4-hydroxy-2,3,4,5-tetrahydrodipicolinate + H2O + H+  (cytosol)
   Genes: (Ec_16_004280_1) or (Ec_24_003100_1 and Ec_24_003100_3) or (Ec_24_003100_4 and Ec_24_003100_1 and Ec_24_003100_3) or (Ec_00_003330_1)

6. RXN-14014
   (2S,4S)-4-hydroxy-2,3,4,5-tetrahydrodipicolinate + NAD(P)H + H+ → (S)-2,3,4,5-tetrahydrodipicolinate + NAD(P)+ + H2O  (cytosol)
   Genes: Ec_15_000750_1

Subsystem: L-lysine biosynthesis II